Biosynthesis of siderophore group nonribosomal peptides in Xenorhabdus nematophila (strain ATCC 19061 / DSM 3370 / LMG 1036 / NCIB 9965 / AN6)
Subsystem of Path2Models BMID000000141223, a genome-scale metabolic model of Xenorhabdus nematophila (strain ATCC 19061 / DSM 3370 / LMG 1036 / NCIB 9965 / AN6). It holds 1 reaction and 2 genes.
The model assigns no subsystems; reactions are grouped by the KEGG pathway of their KEGG reaction, so a group may be only a fragment of its pathway. Arrows are two-way because the pipeline did not curate directions.

1. chorismate hydroxymutase, EC 5.4.4.2, 5.4.99.6
   chorismate(2-) <=> isochorismate(2-)  (intracellular)
   Genes: XNC1_RS11885 or MetaCyc_GHY4_2833_MONOMER
   KEGG R01717